One subsystem of Lactobacillus curvatus strain WiKim52 (Tjmoutinho/Lactobacillus), a genome-scale metabolic model of Latilactobacillus curvatus: 7 reactions and 8 genes.
The model file names no subsystems; reactions are grouped by the subsystem or pathway that their identifiers have in BiGG, VMH, KEGG or MetaCyc, so a group may be only a fragment of its pathway.

1. ATP:thiamine diphosphotransferase, EC 2.7.6.2
   ATP + Thiamin ⇌ AMP + TPP + H+  (cytosol)
   Genes: 28038_._24_._peg_._1808

2. ATP:thiamin-phosphate phosphotransferase, EC 2.7.4.16
   ATP + H+ + Thiamine phosphate ⇌ ADP + TPP  (cytosol)
   Genes: 28038_._24_._peg_._1494

3. Thiamin hydrolase, EC 3.5.99.2
   H2O + Thiamin → H+ + Toxopyrimidine + 4-Methyl-5--2-hydroxyethyl-thiazole  (cytosol)
   Genes: 28038_._24_._peg_._552

4. ATP:4-amino-5-hydroxymethyl-2-methylpyrimidine 5-phosphotransferase, EC 2.7.1.49
   ATP + Toxopyrimidine ⇌ ADP + H+ + 4-Amino-5-phosphomethyl-2-methylpyrimidine  (cytosol)
   Genes: 28038_._24_._peg_._148 or 28038_._24_._peg_._149 or 28038_._24_._peg_._1574

5. ATP:4-amino-2-methyl-5-phosphomethylpyrimidine phosphotransferase, EC 2.7.4.7
   ATP + H+ + 4-Amino-5-phosphomethyl-2-methylpyrimidine ⇌ ADP + 4-Amino-2-methyl-5-diphosphomethylpyrimidine  (cytosol)
   Genes: 28038_._24_._peg_._148 or 28038_._24_._peg_._149 or 28038_._24_._peg_._1574

6. 2-methyl-4-amino-5-hydroxymethylpyrimidine-diphosphate:4-methyl-5-(2-phosphoethyl)-thiazole 2-methyl-4-aminopyridine-5-methenyltransferase, EC 2.5.1.3
   4-Methyl-5--2-phosphoethyl-thiazole + 4-Amino-2-methyl-5-diphosphomethylpyrimidine ⇌ PPi + Thiamine phosphate  (cytosol)
   Genes: 28038_._24_._peg_._150

7. ATP:4-methyl-5-(2-hydroxyethyl)-thiazole 2-phosphotransferase, EC 2.7.1.50
   ATP + 4-Methyl-5--2-hydroxyethyl-thiazole ⇌ ADP + H+ + 4-Methyl-5--2-phosphoethyl-thiazole  (cytosol)
   Genes: 28038_._24_._peg_._147

Genes: 28038_._24_._peg_._150, 28038_._24_._peg_._148, 28038_._24_._peg_._149, 28038_._24_._peg_._1574, 28038_._24_._peg_._1808, 28038_._24_._peg_._552, 28038_._24_._peg_._147, 28038_._24_._peg_._1494

Subsystem: Thiamine metabolism